EMBL GEMs Prevotella shahii DSM 15611 JCM 12083: Transport
Organism: Prevotella shahii DSM 15611 JCM 12083
40 reactions and 9 genes.
The model file names no subsystems; reactions are grouped by the subsystem or pathway that their identifiers have in BiGG, VMH, KEGG or MetaCyc, so a group may be only a fragment of its pathway.

- H+ [extracellular space] + 2-Phosphoglycolate [extracellular space] <-> 2-Phosphoglycolate [cytosol] + H+ [cytosol]. 2 Phosphoglycolate transport inout via proton symport, no gene assigned.
- 3'-cmp [extracellular space] + H+ [extracellular space] <-> H+ [cytosol] + 3'-cmp [cytosol]. 3  CMP transport in via proton symport, no gene assigned.
- 4-Hydroxy-L-threonine [extracellular space] <-> 4-Hydroxy-L-threonine [periplasm]. 4-hydroxy-L-threonine transport, no gene assigned.
- 4-Aminobenzoate [extracellular space] <-> 4-Aminobenzoate [cytosol]. 4 aminobenzoate extracellular to cytosol, no gene assigned.
- ATP [cytosol] + Calcium [cytosol] + H2O [cytosol] -> ADP [cytosol] + H+ [cytosol] + Phosphate [cytosol] + Calcium [extracellular space]. Calcium efflux  via ABC system (EC 3.6.3, 3.6.3.8), encoded by WP_025815840.1.
- ATP [cytosol] + H2O [cytosol] + Cellulose (n=6 repeating units) [extracellular space] -> ADP [cytosol] + H+ [cytosol] + Phosphate [cytosol] + Cellulose (n=6 repeating units) [cytosol]. Oligo-cellulose (6) transport via ABC system, no gene assigned.
- ATP [cytosol] + H2O [cytosol] + Choline sulfate [extracellular space] -> ADP [cytosol] + H+ [cytosol] + Phosphate [cytosol] + Choline sulfate [cytosol]. Choline sulfate transport in via ABC system, no gene assigned.
- CoA [extracellular space] <-> CoA [cytosol]. COAt, no gene assigned.
- Co2+ [cytosol] <-> Co2+ [extracellular space]. Cobalt (Co+2) transport via diffusion (extracellular to cytoplasm), no gene assigned.
- Dodecanoate (n-C12:0) [periplasm] + H+ [periplasm] -> Dodecanoate (n-C12:0) [cytosol] + H+ [cytosol]. Dodecanoate transport via proton symport, no gene assigned.
- ATP [cytosol] + H2O [cytosol] + Fe2+ [extracellular space] -> ADP [cytosol] + Fe2+ [cytosol] + H+ [cytosol] + Phosphate [cytosol]. Iron (II) transport via ABC system, encoded by WP_025817209.1 or era.
- H+ [extracellular space] + Folate [extracellular space] <-> H+ [cytosol] + Folate [cytosol]. Folate transport via proton simport, no gene assigned.
- D-Galactose [extracellular space] + H+ [extracellular space] -> D-Galactose [cytosol] + H+ [cytosol]. D galactose transport in via proton symport, encoded by WP_025815684.1.
- ATP [cytosol] + H2O [cytosol] + Beta-1,3/1,4-glucan (Barley, n=6, Glc beta1->3,4 Glc) [extracellular space] -> ADP [cytosol] + H+ [cytosol] + Phosphate [cytosol] + Beta-1,3/1,4-glucan (Barley, n=6, Glc beta1->3,4 Glc) [cytosol]. Glucan transport via ATP transporter, no gene assigned.
- ATP [cytosol] + H2O [cytosol] + Beta-1,3/1,4-glucan (Barley, n=4, Glc beta1->3,4 Glc) [extracellular space] -> ADP [cytosol] + H+ [cytosol] + Phosphate [cytosol] + Beta-1,3/1,4-glucan (Barley, n=4, Glc beta1->3,4 Glc) [cytosol]. Glucan transport via ATP transporter, no gene assigned.
- Glycogen [extracellular space] -> Glycogen [cytosol]. Glycogen transport in, no gene assigned.
- H+ [periplasm] + Hexadecanoate (n-C16:0) [periplasm] -> H+ [cytosol] + Hexadecanoate (n-C16:0) [cytosol]. Hexadecanoate transport via proton symport, encoded by QME03_RS05075.
- ATP [cytosol] + H2O [cytosol] + L-Histidine [extracellular space] -> ADP [cytosol] + H+ [cytosol] + L-Histidine [cytosol] + Phosphate [cytosol]. L-histidine transport via ABC system (EC 3.6.3.21), no gene assigned.
- H+ [extracellular space] + 4-Hydroxyphenylacetate [extracellular space] <-> H+ [cytosol] + 4-Hydroxyphenylacetate [cytosol]. Ydroxyphenylacetate transport in via proton symporter, no gene assigned.
- ATP [cytosol] + H2O [cytosol] + L-Leucine [extracellular space] -> ADP [cytosol] + H+ [cytosol] + L-Leucine [cytosol] + Phosphate [cytosol]. L-leucine transport via ABC system, no gene assigned.
- L-Leucine [periplasm] + Sodium [periplasm] <-> L-Leucine [cytosol] + Sodium [cytosol]. L-leucine transport in via sodium symport, no gene assigned.
- ATP [cytosol] + H2O [cytosol] + Laminaribiose [extracellular space] -> ADP [cytosol] + H+ [cytosol] + Phosphate [cytosol] + Laminaribiose [cytosol]. Laminoribiose transport via ABC-transporter, no gene assigned.
- ATP [cytosol] + H2O [cytosol] + Maltoheptaose [extracellular space] -> ADP [cytosol] + H+ [cytosol] + Maltoheptaose [cytosol] + Phosphate [cytosol]. MALTHPabc, no gene assigned.
- H+ [extracellular space] + D-Mannose 6-phosphate [extracellular space] <-> H+ [cytosol] + D-Mannose 6-phosphate [cytosol]. MAN6P transport inout via proton symport, no gene assigned.
- ATP [cytosol] + H2O [cytosol] + Magnesium [extracellular space] -> ADP [cytosol] + H+ [cytosol] + Magnesium [cytosol] + Phosphate [cytosol]. Magnesium transport via ABC system (EC 3.6.3.2), encoded by QME03_RS10435.
- H+ [extracellular space] + Mn2+ [extracellular space] -> H+ [cytosol] + Mn2+ [cytosol]. Manganese transport in via proton symport, no gene assigned.
- H+ [periplasm] + Undecaprenyl diphosphate galactose-rhamnose-mannose-abequose-acetyl [cytosol] -> H+ [cytosol] + Undecaprenyl diphosphate galactose-rhamnose-mannose-abequose-acetyl [periplasm]. O-antigen unit (O5) translocase, no gene assigned.
- Undecaprenyl diphosphate galactose-rhamnose-mannose-abequose-acetyl [periplasm] -> Undecaprenyl diphosphate galactose-rhamnose-mannose-abequose-acetyl [extracellular space]. O-antigen unit (O5) translocase, no gene assigned.
- H+ [periplasm] + Octadecanoate (n-C18:0) [periplasm] -> H+ [cytosol] + Octadecanoate (n-C18:0) [cytosol]. Octadecanoate transport via proton symport, no gene assigned.
- H+ [periplasm] + Octadecenoate (n-C18:1) [periplasm] -> H+ [cytosol] + Octadecenoate (n-C18:1) [cytosol]. Octadecenoate transport via proton symport, no gene assigned.
- Phthiocerol dimycocerosate A (Mtb) [cytosol] -> Phthiocerol dimycocerosate A (Mtb) [extracellular space]. Pdima translocase, no gene assigned.
- 3 Sodium [extracellular space] + Phosphate [extracellular space] -> 3 Sodium [cytosol] + Phosphate [cytosol]. Phosphate transport in/out via three Na+ symporter, encoded by WP_025816734.1.
- H+ [extracellular space] + Shikimate [extracellular space] <-> H+ [cytosol] + Shikimate [cytosol]. SKMt2, no gene assigned.
- H+ [extracellular space] + Sulfate [extracellular space] -> H+ [cytosol] + Sulfate [cytosol]. Sulfate transport in via proton symport, encoded by QME03_RS11205.
- H+ [extracellular space] + Thymine [extracellular space] <-> H+ [cytosol] + Thymine [cytosol]. Thymine transport inout via proton symport, no gene assigned.
- H+ [extracellular space] + L-Tryptophan [extracellular space] <-> H+ [cytosol] + L-Tryptophan [cytosol]. L tryptophan reversible transport via proton symport, no gene assigned.
- H+ [extracellular space] + Xanthine [extracellular space] -> H+ [cytosol] + Xanthine [cytosol]. Xanthine transport in via proton symport, encoded by WP_025817470.1.
- ATP [cytosol] + H2O [cytosol] + Xylotriose [extracellular space] -> ADP [cytosol] + H+ [cytosol] + Phosphate [cytosol] + Xylotriose [cytosol]. Xylotriose ABC transport, no gene assigned.
- ATP [cytosol] + H2O [cytosol] + Xylan (4 backbone units, 1 glcur side chain) [extracellular space] -> ADP [cytosol] + H+ [cytosol] + Phosphate [cytosol] + Xylan (4 backbone units, 1 glcur side chain) [cytosol]. Oligo-xylan ABC transport, no gene assigned.
- ATP [cytosol] + H2O [cytosol] + Xylobiose [extracellular space] -> ADP [cytosol] + H+ [cytosol] + Phosphate [cytosol] + Xylobiose [cytosol]. Xylobiose ABC transport, no gene assigned.